Path2Models BMID000000140240: Glycine, serine and threonine metabolism
Organism: Mycoplasma mycoides subsp. capri LC str. 95010
7 reactions and 5 genes.
The model assigns no subsystems; reactions are grouped by the KEGG pathway of their KEGG reaction, so a group may be only a fragment of its pathway. Arrows are two-way because the pipeline did not curate directions.

1. 2-Phospho-D-glycerate 2,3-phosphomutase (MNXR4195_i), EC 5.4.2.1, 5.4.2.4
   3-phospho-D-glycerate <=> 2-phospho-D-glycerate  (intracellular)
   Genes: MLC_7460

2. L-threonine ammonia-lyase (2-oxobutanoate-forming) (MNXR5058_i), EC 4.3.1.19
   NH4(+) + 2-oxobutanoate <=> L-threonine zwitterion  (intracellular)
   Genes: MLC_1120

3. dihydrolipoylprotein:NAD+ oxidoreductase (MNXR2572_i), EC 1.8.1.4
   H(+) + NADH(2-) + lipoylprotein <=> dihydrolipoylprotein + NAD(+)  (intracellular)
   Genes: MLC_2690 or MLC_5240

4. S-aminomethyldihydrolipoylprotein:(6S)-tetrahydrofolate aminomethyltransferase (ammonia-forming) (MNXR55550_i), EC 2.1.2.10
   NH4(+) + dihydrolipoylprotein + (6R)-5,10-methylenetetrahydrofolate <=> (6S)-5,6,7,8-tetrahydrofolate + S(8)-aminomethyldihydrolipoylprotein  (intracellular)
   Genes: MLC_8060

5. 5,10-Methylenetetrahydrofolate:glycine hydroxymethyltransferase (MNXR2619_i), EC 2.1.2.1
   (6R)-5,10-methylenetetrahydrofolate + H2O + glycine <=> L-serine + (6S)-5,6,7,8-tetrahydrofolate  (intracellular)
   Genes: MLC_8060

6. L-serine ammonia-lyase (MNXR4812_i), EC 4.2.1.13, 4.3.1.15, 4.3.1.17, 4.3.1.19
   NH4(+) + pyruvate <=> L-serine  (intracellular)
   Genes: MLC_1120

7. L-Serine:glyoxylate aminotransferase (MNXR5465_i), EC 2.6.1.45
   L-serine + glyoxylate <=> glycine + 3-hydroxypyruvate  (intracellular)
   Genes: MLC_8060